Folate biosynthesis in Bacteroides caccae CL03T12C61
Subsystem of 997873.77 (emmamglass/PATHGENN), a genome-scale metabolic model of Bacteroides caccae CL03T12C61. It holds 16 reactions and 16 genes.
The model file names no subsystems; reactions are grouped by the subsystem or pathway that their identifiers have in BiGG, VMH, KEGG or MetaCyc, so a group may be only a fragment of its pathway.
Identifiers like mtuh:I917_06110 are KEGG genes, often of other species, which seem to stand in for this genome's matching genes.

- H2O + GTP -> 8-amino-2,12,12-trihydroxy-4,4a,5a,6,9,10,11,11a,12,12a-decahydro-[1,3,2]dioxaphosphinino[4',5':5,6]pyrano[3,2-g]pteridine 2-oxide + PPi + H+ in the cytosol. Molybdenum Cofactor Biosynthesis Protein 1 (EC 4.1.99.18), encoded by mtuh:I917_06110.
- L-Glutamine + Chorismate <-> ADC + L-Glutamate in the cytosol. Aminodeoxychorismate Synthase (EC 2.6.1.85), encoded by bcac:CGC64_13185.
- L-Glutamate + Dihydropteroate + ATP -> Phosphate + Dihydrofolate + ADP + H+ in the cytosol. 7,8-dihydrofolate synthetase (EC 6.3.2.12, 6.3.2.17), encoded by bcac:CGC64_14895.
- ADC -> Pyruvate + H+ + ABEE in the cytosol. Aminodeoxychorismate Lyase (EC 4.1.3.38), encoded by bcac:CGC64_13190.
- ABEE + 2-Amino-4-hydroxy-6-hydroxymethyl-7-8-dihydropteridinediphosphate -> PPi + Dihydropteroate in the cytosol. (2-amino-4-hydroxy-7,8-dihydropteridin-6-yl)methyl-diphosphate:4-aminobenzoate 2-amino-4-hydroxydihydropteridine-6-methenyltransferase (EC 2.5.1.15), encoded by bcac:CGC64_05255.
- ABEE + 6-hydroxymethyl dihydropterin <-> H2O + Dihydropteroate in the cytosol. 2-Amino-4-hydroxy-6-hydroxymethyl-7,8-dihydropteridine:4- (EC 2.5.1.15), encoded by bcac:CGC64_05255.
- H2O + GTP -> Formamidopyrimidine nucleoside triphosphate + H+ in the cytosol. Gtp 8,9-Hydrolase (EC 3.5.4.16), encoded by wsu:WS2117 or bcac:CGC64_06360 or ped:ING2D1G_0962.
- H2O + Formamidopyrimidine nucleoside triphosphate <-> Formate + 2,5-Diaminopyrimidine nucleoside triphosphate + H+ in the cytosol. Formamidopyrimidine Nucleoside Triphosphate Amidohydrolase (EC 3.5.4.16), encoded by wsu:WS2117 or bcac:CGC64_06360 or ped:ING2D1G_0962.
- 2,5-Diaminopyrimidine nucleoside triphosphate <-> 2,5-Diamino-6-(5'-triphosphoryl-3',4'-trihydroxy-2'-oxopentyl)- amino-4-oxopyrimidine in the cytosol. 2,5-Diaminopyrimidine Nucleoside Triphosphate Mutase (EC 3.5.4.16), encoded by wsu:WS2117 or bcac:CGC64_06360 or ped:ING2D1G_0962.
- 2,5-Diamino-6-(5'-triphosphoryl-3',4'-trihydroxy-2'-oxopentyl)- amino-4-oxopyrimidine -> H2O + 7,8-Dihydroneopterin 3'-triphosphate in the cytosol. 2-Amino-4-Hydroxy-6-(Erythro-1,2,3-Trihydroxypropyl) Dihydropteridine Triphosphate Hydrolase (EC 3.5.4.16), encoded by wsu:WS2117 or bcac:CGC64_06360 or ped:ING2D1G_0962.
- 7,8-Dihydroneopterin 3'-triphosphate + 3 H2O -> Dihydroneopterin + 3 Phosphate + 2 H+ in the cytosol. 2-Amino-4-Hydroxy-6-(Erythro-1,2,3-Trihydroxypropyl) Dihydropteridine Triphosphate Phosphohydrolase (Alkaline Optimum) (EC 3.1.3.1), encoded by bcac:CGC64_05410 or llm:llmg_1854 or bcac:CGC64_00465.
- Dihydroneopterin <-> Glycolaldehyde + 6-hydroxymethyl dihydropterin in the cytosol. Dihydroneopterin Aldolase (EC 4.1.2.25), encoded by bcac:CGC64_00025.
- ATP + 6-hydroxymethyl dihydropterin <-> AMP + 2 H+ + 2-Amino-4-hydroxy-6-hydroxymethyl-7-8-dihydropteridinediphosphate in the cytosol. 2-amino-4-hydroxy-6-hydroxymethyldihydropteridine diphosphokinase (EC 2.7.6.3), encoded by bcac:CGC64_13130 or bcac:CGC64_03680.
- 7,8-Dihydroneopterin 3'-triphosphate <-> 6-Pyruvoyltetrahydropterin + Triphosphate in the cytosol. 2-Amino-4-Hydroxy-6-(Erythro-1,2,3-Trihydroxypropyl) Dihydropteridine Triphosphate Lyase (EC 4.2.3.12), encoded by bcac:CGC64_08485.
- H2O + 7,8-Dihydroneopterin 3'-triphosphate <-> 2-amino-4-oxo-3,4,5,6,7,8-hexahydropteridine-6-carboxylate + H+ + Acetaldehyde + Triphosphate in the cytosol. 7,8-Dihydroneopterin 3'-Triphosphate Acetaldehyde-Lyase (6-Carboxy-5,6,7,8-Tetrahydropterin And Triphosphate-Forming) (EC 4.1.2.50), encoded by bcac:CGC64_08485.
- 2-amino-4-oxo-4,7-dihydro-3H-pyrrolo[2,3-d]pyrimidine-5-carboxylate + ATP + NH3 -> 7-Cyano-7-deazaguanine + H2O + ADP + Phosphate + H+ in the cytosol. 7-carboxy-7-carbaguanine:ammonia ligase (ADP-forming) (EC 6.3.4.20), encoded by bcac:CGC64_16115.

Genes: bcac:CGC64_14895, mtuh:I917_06110, bcac:CGC64_05410, llm:llmg_1854, bcac:CGC64_00465, bcac:CGC64_00025, bcac:CGC64_13185, wsu:WS2117, bcac:CGC64_06360, ped:ING2D1G_0962, bcac:CGC64_05255, bcac:CGC64_16115, bcac:CGC64_13190, bcac:CGC64_13130, bcac:CGC64_03680, bcac:CGC64_08485